One subsystem of KBase model GCF_000164695.2, a genome-scale metabolic model of Rothia dentocariosa ATCC 17931: 3 reactions and 2 genes.
The model file names no subsystems; reactions are grouped by the subsystem or pathway that their identifiers have in BiGG, VMH, KEGG or MetaCyc, so a group may be only a fragment of its pathway.

- NADH + H+ + (2E)-Octenoyl-CoA => NAD + Octanoyl-CoA in the cytosol. acyl-CoA dehydrogenase (octanoyl-CoA), encoded by HMPREF0733_RS04050.
- NADH + H+ + (2E)-Tetradecenoyl-CoA => NAD + Myristoyl-CoA in the cytosol. acyl-CoA dehydrogenase (tetradecanoyl-CoA), encoded by HMPREF0733_RS04050.
- (S)-3-Hydroxybutyryl-CoA <=> H2O + Crotonyl-CoA in the cytosol. (S)-3-Hydroxybutanoyl-CoA hydro-lyase (EC 4.2.1.-, 4.2.1.17, 4.2.1.55), encoded by HMPREF0733_RS02845.

Genes: HMPREF0733_RS04050, HMPREF0733_RS02845

Subsystem: Fatty Acid Degradation